AGORA2 Alloscardovia omnicolens 1036 GVAG 103 587 17548 30 31: Vitamin B6 metabolism
Organism: Alloscardovia omnicolens 1036 GVAG 103 587 17548 30 31
7 reactions and 6 genes.

1. Erythrose 4-phosphate dehydrogenase, EC 1.2.1.72
   D-Erythrose 4-phosphate + H2O + NAD+ <=> 4-Phospho-D-erythronate + 2 H+ + NADH  (cytosol)
   Genes: AC986_RS01395
   MetaNetX MNXR1822

2. Pyridoxine biosynthesis glutamine amidotransferase, EC 2.4.2.-
   Glyceraldehyde 3-phosphate + L-glutamine + D-ribulose 5-phosphate(2-) => L-glutamate + 3 H2O + H+ + phosphate + Pyridoxal 5-phosphate  (cytosol)
   Genes: AC986_RS01110 or AC986_RS01115
   MetaNetX MNXR79873

3. O-Phospho-4-hydroxy-L-threonine:2-oxoglutarate aminotransferase, EC 2.6.1.52
   L-glutamate + 2-Oxo-3-hydroxy-4-phosphobutanoate <=> 2-Oxoglutarate + O-Phospho-4-hydroxy-L-threonine  (cytosol)
   Genes: AC986_RS02605
   MetaNetX MNXR32039

4. 4-Hydroxy-L-threonine synthase, EC 4.2.3.1
   H2O + O-Phospho-4-hydroxy-L-threonine => 4-Hydroxy-L-threonine + phosphate  (cytosol)
   Genes: AC986_RS00750
   MetaNetX MNXR239

5. Pyridoxamine Kinase, EC 2.7.1.35
   ATP + Pyridoxamine => ADP + H+ + Pyridoxamine 5-phosphate  (cytosol)
   Genes: AC986_RS00600
   Rhea 25107; KEGG R02493; MetaNetX MNXR103357

6. Pyridoxal Kinase, EC 2.7.1.35
   ATP + Pyridoxal => ADP + H+ + Pyridoxal 5-phosphate  (cytosol)
   Genes: AC986_RS00600
   Rhea 10227; KEGG R00174; MetaNetX MNXR103361

7. Pyridoxine Kinase, EC 2.7.1.35
   ATP + Pyridoxine => ADP + H+ + Pyridoxine 5-phosphate  (cytosol)
   Genes: AC986_RS00600
   Rhea 25111; KEGG R01909; MetaNetX MNXR103362

Genes: AC986_RS00750, AC986_RS01395, AC986_RS02605, AC986_RS01110, AC986_RS01115, AC986_RS00600